D-Alanine metabolism in Actinomyces gerencseriae DSM 6844
Subsystem of 1120943.3 (emmamglass/ProbioticsAndWomensHealth), a genome-scale metabolic model of Actinomyces gerencseriae DSM 6844. It holds 3 reactions and 6 genes.
The model file names no subsystems; reactions are grouped by the subsystem or pathway that their identifiers have in BiGG, VMH, KEGG or MetaCyc, so a group may be only a fragment of its pathway.
The model names genes by KEGG entries, such as rrs:RoseRS_2559. These are probably homologs, not this organism's own genes.

1. ALAR (rxn38030_c), EC 5.1.1.1
   L-Alanine <=> D-Alanine  (cytosol)
   Genes: rrs:RoseRS_2559 or acq:AM609_02195

2. ALAALAr (rxn38070_c), EC 6.3.2.4
   ATP + 2 D-Alanine => ADP + Phosphate + H+ + Ala-Ala  (cytosol)
   Genes: ard:AXF14_12515 or btrm:SAMEA390648700547 or ahw:NCTC11636_01718

3. D-Alanine:poly(ribitol phosphate) ligase (AMP-forming) (rxn06227_c), EC 6.1.1.13
   (Ribitol phosphate)n + ATP + D-Alanine <=> O-D-Alanyl-poly(ribitol phosphate) + PPi + AMP + H+  (cytosol)
   Genes: pmw:B2K_20285